A KEGG organism pathway
Organism: Staphylococcus gallinarum (Prokaryotes > Bacteria > Bacilli > Staphylococcus)
Projected from a reference pathway through KEGG orthologs, so not all of it need apply to this organism.
Only part of this genome's gene assignments is listed here. (part 2 of 2)

## Further reactions
* Acyl-carrier protein + Malonyl-CoA <=> Malonyl-[acyl-carrier protein]. Malonyl-CoA + Acyl-carrier protein <=> CoA + Malonyl-[acyl-carrier protein] (R01626, EC 2.3.1.39). Catalysed by [acyl-carrier-protein] S-malonyltransferase: fabD (K3U27_03670).
* Acetyl-CoA <=> Malonyl-CoA. ATP + Acetyl-CoA + HCO3- <=> ADP + Orthophosphate + Malonyl-CoA (R00742, EC 6.4.1.2). Catalysed by acetyl-CoA carboxylase, biotin carboxylase subunit: accC (K3U27_05115), K3U27_05485; acetyl-CoA carboxylase carboxyl transferase subunit alpha: K3U27_06025; acetyl-CoA carboxylase carboxyl transferase subunit beta: accD (K3U27_06030); acetyl-CoA carboxylase biotin carboxyl carrier protein: accB (K3U27_05120), K3U27_05490.
* Acetaldehyde <=> Acetate. Acetaldehyde + NAD+ + H2O <=> Acetate + NADH + H+ (R00710, EC 1.2.1.3). Catalysed by aldehyde dehydrogenase (NAD+): K3U27_00375, K3U27_11720, K3U27_13100, K3U27_13640.
* Acetate <=> Acetyl-CoA. ATP + Acetate + CoA <=> AMP + Diphosphate + Acetyl-CoA (R00235, EC 6.2.1.1). Catalysed by acetyl-CoA synthetase: acsA (K3U27_06195), K3U27_11730.
* Propanoyl-CoA + Acetyl-CoA <=> 2-Methylacetoacetyl-CoA. Propanoyl-CoA + Acetyl-CoA <=> CoA + 2-Methylacetoacetyl-CoA (R00927, EC 2.3.1.16). Catalysed by acetyl-CoA acyltransferase: K3U27_11545.
* Acetaldehyde <=> Acetate. Acetaldehyde + NADP+ + H2O <=> Acetate + NADPH + H+ (R00711, EC 1.2.1.-). Catalysed by aldehyde dehydrogenase: K3U27_13590.
* Malonyl-CoA <=> Dodecanoyl-[acyl-carrier protein]. Malonyl-CoA + Acetyl-CoA <=> Dodecanoyl-[acyl-carrier protein] (R11671). Catalysed by 3-oxoacyl-[acyl-carrier protein] reductase: fabG (K3U27_03675), K3U27_03715, K3U27_03935; enoyl-[acyl-carrier protein] reductase I: fabI (K3U27_02660); [acyl-carrier-protein] S-malonyltransferase: fabD.
* Oxaloacetate <=> Phosphoenolpyruvate. ATP + Oxaloacetate <=> ADP + Phosphoenolpyruvate + CO2 (R00341, EC 4.1.1.49). Catalysed by phosphoenolpyruvate carboxykinase (ATP): pckA (K3U27_06445).
* Phosphoenolpyruvate + Glycerone <=> Pyruvate + Glycerone phosphate (R01012, EC 2.7.1.121). Catalysed by phosphoenolpyruvate---glycerone phosphotransferase subunit DhaK: dhaK (K3U27_00950), K3U27_08925.
* sn-Glycerol 1-phosphate <=> Heptaprenylglyceryl phosphate. sn-Glycerol 1-phosphate + all-trans-Heptaprenyl diphosphate <=> Heptaprenylglyceryl phosphate + Diphosphate (R12699, EC 2.5.1.-). Catalysed by heptaprenylglyceryl phosphate synthase: K3U27_12600.
* Heptaprenylglycerol <=> Diacetylheptaprenylglycerol. Heptaprenylglycerol + 2 Acetyl-CoA <=> Diacetylheptaprenylglycerol + 2 CoA (R12701, EC 2.3.1.-). Catalysed by heptaprenylglycerol acetyltransferase: K3U27_01515.
* Pyruvate <=> Phosphoenolpyruvate. ATP + Pyruvate <=> ADP + Phosphoenolpyruvate (R00200, EC 2.7.1.40). Catalysed by pyruvate kinase: pyk (K3U27_06015).
* Pyruvate <=> Acetyl-CoA. Pyruvate + CoA + NAD+ <=> Acetyl-CoA + CO2 + NADH + H+ (R00209, EC 1.2.1.104). Catalysed by pyruvate dehydrogenase E1 component subunit alpha: pdhA (K3U27_03055); pyruvate dehydrogenase E1 component subunit beta: K3U27_03060; dihydrolipoyl dehydrogenase: lpdA; pyruvate dehydrogenase E2 component (dihydrolipoyllysine-residue acetyltransferase): K3U27_03065.
* Pyruvate <=> Acetyl-CoA. 2 Reduced ferredoxin + Acetyl-CoA + CO2 + 2 H+ <=> 2 Oxidized ferredoxin + Pyruvate + CoA (R01196, EC 1.2.7.11). Catalysed by 2-oxoglutarate/2-oxoacid ferredoxin oxidoreductase subunit alpha: K3U27_03980; 2-oxoglutarate/2-oxoacid ferredoxin oxidoreductase subunit beta: K3U27_03985.
* 4-Coumarate <=> 4-Hydroxystyrene. 4-Coumarate <=> 4-Hydroxystyrene + CO2 (R02952, EC 4.1.1.102). Catalysed by flavin prenyltransferase: K3U27_07380.
* L-Tyrosine <=> 3-(4-Hydroxyphenyl)pyruvate. L-Tyrosine + 2-Oxoglutarate <=> 3-(4-Hydroxyphenyl)pyruvate + L-Glutamate (R00734, EC 2.6.1.9). Catalysed by histidinol-phosphate aminotransferase: hisC, K3U27_08470.
* Dimethylallyl diphosphate <=> tRNA containing 6-isopentenyladenosine. Dimethylallyl diphosphate + tRNA adenine <=> Diphosphate + tRNA containing 6-isopentenyladenosine (R01122, EC 2.5.1.75). Catalysed by tRNA dimethylallyltransferase: miaA (K3U27_04055).
* (S)-2-Acetolactate <=> (R)-Acetoin. (S)-2-Acetolactate <=> (R)-Acetoin + CO2 (R02948, EC 4.1.1.5). Catalysed by acetolactate decarboxylase: budA (K3U27_08370).
* 2-Oxoglutarate <=> Succinyl-CoA. 2 Reduced ferredoxin + Succinyl-CoA + CO2 + 2 H+ <=> 2 Oxidized ferredoxin + 2-Oxoglutarate + CoA (R01197, EC 1.2.7.11, 1.2.7.3). Catalysed by 2-oxoglutarate/2-oxoacid ferredoxin oxidoreductase subunit alpha: K3U27_03980; 2-oxoglutarate/2-oxoacid ferredoxin oxidoreductase subunit beta: K3U27_03985.
* 2-Oxoglutarate <=> Succinyl-CoA. 2-Oxoglutarate + CoA + NAD+ <=> Succinyl-CoA + CO2 + NADH + H+ (R08549, EC 1.2.1.105). Catalysed by 2-oxoglutarate dehydrogenase E1 component: K3U27_04625; dihydrolipoyl dehydrogenase: lpdA; 2-oxoglutarate dehydrogenase E2 component (dihydrolipoamide succinyltransferase): sucB (K3U27_04620).
* L-Glutamate <=> 2-Oxoglutarate. 2 L-Glutamate + NADP+ <=> L-Glutamine + 2-Oxoglutarate + NADPH + H+ (R00114, EC 1.4.1.13). Catalysed by glutamate synthase (NADPH) large chain: gltB (K3U27_12200).
* L-Glutamate <=> N-Acetyl-L-glutamate. Acetyl-CoA + L-Glutamate <=> CoA + N-Acetyl-L-glutamate (R00259, EC 2.3.1.1). Catalysed by glutamate N-acetyltransferase / amino-acid N-acetyltransferase: argJ (K3U27_07530).
* N-Acetyl-L-glutamate <=> N-Acetyl-L-glutamate 5-phosphate. ATP + N-Acetyl-L-glutamate <=> ADP + N-Acetyl-L-glutamate 5-phosphate (R02649, EC 2.7.2.8). Catalysed by acetylglutamate kinase: argB (K3U27_07535).
* Uroporphyrinogen I <=> Coproporphyrinogen I. Uroporphyrinogen I <=> Coproporphyrinogen I + 4 CO2 (R04972, EC 4.1.1.37). Catalysed by uroporphyrinogen decarboxylase: hemE.
* Coproporphyrinogen III <=> Coproporphyrin III. Coproporphyrinogen III + 3 Oxygen <=> Coproporphyrin III + 3 Hydrogen peroxide (R04178, EC 1.3.3.15). Catalysed by protoporphyrinogen/coproporphyrinogen III oxidase: K3U27_06875.
* Heme <=> Heme O. Heme + H2O + trans,trans-Farnesyl diphosphate <=> Heme O + Diphosphate (R07411, EC 2.5.1.141). Catalysed by heme o synthase: cyoE (K3U27_03170).
* Heme O <=> Heme A. Heme O + H2O + 2 Acceptor <=> Heme A + 2 Reduced acceptor (R07412, EC 1.17.99.9). Catalysed by heme a synthase: K3U27_03165.
* Heme <=> 5-Oxo-delta-bilirubin. Heme + 5 Reduced acceptor + 4 Oxygen <=> 5-Oxo-delta-bilirubin + Fe2+ + Formaldehyde + 5 Acceptor + 4 H2O (R10468, EC 1.14.99.48). Catalysed by heme oxygenase (staphylobilin-producing): K3U27_13740.
* 3-Phospho-D-glycerate <=> 3-Phospho-D-glyceroyl phosphate. ATP + 3-Phospho-D-glycerate <=> ADP + 3-Phospho-D-glyceroyl phosphate (R01512, EC 2.7.2.3). Catalysed by phosphoglycerate kinase: K3U27_01930.
* 3-Phospho-D-glycerate <=> 3-Phosphonooxypyruvate. 3-Phospho-D-glycerate + NAD+ <=> 3-Phosphonooxypyruvate + NADH + H+ (R01513, EC 1.1.1.95). Catalysed by D-3-phosphoglycerate dehydrogenase / 2-oxoglutarate reductase: serA (K3U27_06155).
* L-Serine <=> Pyruvate. L-Serine <=> Pyruvate + Ammonia (R00220, EC 4.3.1.17, 4.3.1.19). Catalysed by L-serine dehydratase: sdaAB (K3U27_03640), sdaAA (K3U27_03645); threonine dehydratase: ilvA (K3U27_12255).
* L-Cystathionine <=> L-Cysteine. L-Cystathionine + H2O <=> L-Cysteine + Ammonia + 2-Oxobutanoate (R01001, EC 4.4.1.1). Catalysed by cystathionine gamma-lyase / homocysteine desulfhydrase: K3U27_07695.
* L-Cystathionine <=> L-Homocysteine. L-Cystathionine + H2O <=> L-Homocysteine + Ammonia + Pyruvate (R01286, EC 4.4.1.13). Catalysed by cysteine-S-conjugate beta-lyase: K3U27_11570.
* L-Homocysteine <=> L-Methionine. 5-Methyltetrahydrofolate + L-Homocysteine <=> Tetrahydrofolate + L-Methionine (R00946, EC 2.1.1.13). Catalysed by methionine synthase / methylenetetrahydrofolate reductase (NADH): K3U27_11565.
* 2-(2'-Methylthio)ethylmalic acid <=> 3-(2'-Methylthio)ethylmalic acid (R08620, EC 4.2.1.170). Catalysed by 3-isopropylmalate/(R)-2-methylmalate dehydratase large subunit: leuC.
* 2-Oxo-5-methylthiopentanoic acid <=> Homomethionine. 2-Oxo-5-methylthiopentanoic acid + L-Amino acid <=> Homomethionine + 2-Oxo acid (R08622, EC 2.6.1.-). Catalysed by branched-chain amino acid aminotransferase: K3U27_00495.
* L-Homocysteine <=> L-Methionine. 5-Methyltetrahydropteroyltri-L-glutamate + L-Homocysteine <=> Tetrahydropteroyltri-L-glutamate + L-Methionine (R04405, EC 2.1.1.14). Catalysed by 5-methyltetrahydropteroyltriglutamate--homocysteine methyltransferase: metE (K3U27_11560).
* L-Homocysteine <=> L-Methionine. S-Methyl-L-methionine + L-Homocysteine <=> 2 L-Methionine (R11063, EC 2.1.1.10). Catalysed by homocysteine S-methyltransferase: mmuM (K3U27_00455).
* D-Glycerate <=> 2-Phospho-D-glycerate. D-Glycerate + ATP <=> 2-Phospho-D-glycerate + ADP (R08572, EC 2.7.1.165). Catalysed by glycerate 2-kinase: K3U27_01415, K3U27_07345.
* 2-Phospho-D-glycerate <=> Phosphoenolpyruvate. 2-Phospho-D-glycerate <=> Phosphoenolpyruvate + H2O (R00658, EC 4.2.1.11). Catalysed by enolase 1/2/3: eno (K3U27_01945).
* 2-Phospho-D-glycerate <=> 3-Phospho-D-glycerate (R01518, EC 5.4.2.11, 5.4.2.12). Catalysed by 2,3-bisphosphoglycerate-dependent phosphoglycerate mutase: K3U27_08690, K3U27_11925; 2,3-bisphosphoglycerate-independent phosphoglycerate mutase: gpmI (K3U27_01940).
* Ammonia <=> Carbamoyl phosphate. ATP + Ammonia + HCO3- <=> ADP + Carbamoyl phosphate + H2O (R00150, EC 2.7.2.2). Catalysed by carbamate kinase: arcC (K3U27_12110).
* Ammonia <=> L-Glutamine. L-Glutamine + H2O <=> L-Glutamate + Ammonia (R00256, EC 3.5.1.2, 6.3.5.5). Catalysed by carbamoyl-phosphate synthase large subunit: carB; carbamoyl-phosphate synthase small subunit: K3U27_03505; phosphoribosylformylglycinamidine synthase subunit PurQ / glutaminase: purQ (K3U27_02930).
* L-Proline <=> (S)-1-Pyrroline-5-carboxylate. L-Proline + NAD+ <=> (S)-1-Pyrroline-5-carboxylate + NADH + H+ (R01248, EC 1.5.1.2). Catalysed by pyrroline-5-carboxylate reductase: proC (K3U27_05000).
* L-Proline <=> (S)-1-Pyrroline-5-carboxylate. L-Proline + NADP+ <=> (S)-1-Pyrroline-5-carboxylate + NADPH + H+ (R01251, EC 1.5.1.2). Catalysed by pyrroline-5-carboxylate reductase: proC.
* ATP + Glycerol <=> ADP + sn-Glycerol 3-phosphate (R00847, EC 2.7.1.30). Catalysed by glycerol kinase: glpK (K3U27_04040).
* Links D-Glyceraldehyde and D-Glycerate. D-Glyceraldehyde + NAD+ + H2O <=> D-Glycerate + NADH + H+ (R01752, EC 1.2.1.3). Catalysed by aldehyde dehydrogenase (NAD+): K3U27_00375, K3U27_11720, K3U27_13100, K3U27_13640.
* Links Triacylglycerol and 1,2-Diacyl-sn-glycerol. Triacylglycerol + H2O <=> 1,2-Diacyl-sn-glycerol + Fatty acid (R02250, EC 3.1.1.3). Catalysed by triacylglycerol lipase: K3U27_02060, K3U27_02065, K3U27_10290, K3U27_10945, K3U27_12155.
* Phosphatidate <=> CDP-diacylglycerol. CTP + Phosphatidate <=> Diphosphate + CDP-diacylglycerol (R01799, EC 2.7.7.41). Catalysed by phosphatidate cytidylyltransferase: K3U27_03830.
* Phosphatidate <=> 1-Acyl-sn-glycerol 3-phosphate. Phosphatidate + CoA <=> 1-Acyl-sn-glycerol 3-phosphate + Acyl-CoA (R02241, EC 2.3.1.51). Catalysed by 1-acyl-sn-glycerol-3-phosphate acyltransferase: K3U27_06170.
* 1,2-Diacyl-sn-glycerol <=> Phosphatidate. ATP + 1,2-Diacyl-sn-glycerol <=> ADP + Phosphatidate (R02240, EC 2.7.1.107). Catalysed by diacylglycerol kinase (ATP): K3U27_12640.
* ADP <=> ATP. ATP + NDP <=> ADP + Nucleoside triphosphate (R00331, EC 2.7.4.6). Catalysed by nucleoside-diphosphate kinase: ndk (K3U27_04865).
* N-Acetyl-L-glutamate 5-semialdehyde <=> N-Acetyl-L-glutamate 5-phosphate. N-Acetyl-L-glutamate 5-semialdehyde + Orthophosphate + NADP+ <=> N-Acetyl-L-glutamate 5-phosphate + NADPH + H+ (R03443, EC 1.2.1.38). Catalysed by N-acetyl-gamma-glutamyl-phosphate reductase: argC (K3U27_07525).
* sn-Glycerol 3-phosphate <=> Glycerone phosphate. sn-Glycerol 3-phosphate + NAD+ <=> Glycerone phosphate + NADH + H+ (R00842, EC 1.1.1.94). Catalysed by glycerol-3-phosphate dehydrogenase (NAD(P)+): K3U27_04890.
* sn-Glycerol 3-phosphate <=> Glycerone phosphate. sn-Glycerol 3-phosphate + NADP+ <=> Glycerone phosphate + NADPH + H+ (R00844, EC 1.1.1.94). Catalysed by glycerol-3-phosphate dehydrogenase (NAD(P)+): K3U27_04890.
* sn-Glycerol 3-phosphate <=> Glycerone phosphate. sn-Glycerol 3-phosphate + FAD <=> Glycerone phosphate + FADH2 (R00848, EC 1.1.5.3). Catalysed by glycerol-3-phosphate dehydrogenase: K3U27_04045.
* sn-Glycerol 3-phosphate <=> 1-Acyl-sn-glycerol 3-phosphate. Acyl phosphate + sn-Glycerol 3-phosphate <=> 1-Acyl-sn-glycerol 3-phosphate + Orthophosphate (R12241, EC 2.3.1.275). Catalysed by acyl phosphate:glycerol-3-phosphate acyltransferase: plsY (K3U27_04245).
* D-Ribulose 5-phosphate <=> D-Xylulose 5-phosphate (R01529, EC 5.1.3.1). Catalysed by ribulose-phosphate 3-epimerase: rpe (K3U27_03615).
* D-Fructose 6-phosphate <=> D-Fructose 1,6-bisphosphate. ATP + D-Fructose 6-phosphate <=> ADP + D-Fructose 1,6-bisphosphate (R00756, EC 2.7.1.11). Catalysed by 6-phosphofructokinase 1: pfkA (K3U27_06020).
* D-Fructose 1,6-bisphosphate <=> Glycerone phosphate + D-Glyceraldehyde 3-phosphate (R01068, EC 4.1.2.13). Catalysed by fructose-bisphosphate aldolase, class I: K3U27_07440; fructose-bisphosphate aldolase, class II: K3U27_13115.
* D-Glyceraldehyde 3-phosphate <=> Glycerone phosphate (R01015, EC 5.3.1.1). Catalysed by triosephosphate isomerase (TIM): tpiA (K3U27_01935).
* D-Glyceraldehyde 3-phosphate <=> 3-Phospho-D-glyceroyl phosphate. D-Glyceraldehyde 3-phosphate + Orthophosphate + NAD+ <=> 3-Phospho-D-glyceroyl phosphate + NADH + H+ (R01061, EC 1.2.1.12, 1.2.1.59). Catalysed by glyceraldehyde 3-phosphate dehydrogenase (phosphorylating): gap (K3U27_01925); glyceraldehyde-3-phosphate dehydrogenase (NAD(P)+) (phosphorylating): gap (K3U27_05970).
* D-Glyceraldehyde 3-phosphate <=> 3-Phospho-D-glyceroyl phosphate. D-Glyceraldehyde 3-phosphate + Orthophosphate + NADP+ <=> 3-Phospho-D-glyceroyl phosphate + NADPH + H+ (R01063, EC 1.2.1.59). Catalysed by glyceraldehyde-3-phosphate dehydrogenase (NAD(P)+) (phosphorylating): gap.
* D-Glyceraldehyde 3-phosphate + D-Fructose 6-phosphate <=> D-Erythrose 4-phosphate + D-Xylulose 5-phosphate. D-Fructose 6-phosphate + D-Glyceraldehyde 3-phosphate <=> D-Erythrose 4-phosphate + D-Xylulose 5-phosphate (R01067, EC 2.2.1.1). Catalysed by transketolase: tkt (K3U27_04190).
* D-Glyceraldehyde 3-phosphate + Sedoheptulose 7-phosphate <=> D-Xylulose 5-phosphate + D-Ribose 5-phosphate. Sedoheptulose 7-phosphate + D-Glyceraldehyde 3-phosphate <=> D-Ribose 5-phosphate + D-Xylulose 5-phosphate (R01641, EC 2.2.1.1). Catalysed by transketolase: tkt.
* D-Ribose 5-phosphate <=> 5-Phospho-alpha-D-ribose 1-diphosphate. ATP + D-Ribose 5-phosphate <=> AMP + 5-Phospho-alpha-D-ribose 1-diphosphate (R01049, EC 2.7.6.1). Catalysed by ribose-phosphate pyrophosphokinase: K3U27_13480.
* D-Ribose 5-phosphate <=> D-Ribulose 5-phosphate (R01056, EC 5.3.1.6). Catalysed by ribose 5-phosphate isomerase A: K3U27_09135; ribose 5-phosphate isomerase B: rpiB (K3U27_08935).
* D-Glyceraldehyde 3-phosphate + Sedoheptulose 7-phosphate <=> D-Erythrose 4-phosphate + D-Fructose 6-phosphate. Sedoheptulose 7-phosphate + D-Glyceraldehyde 3-phosphate <=> D-Erythrose 4-phosphate + D-Fructose 6-phosphate (R08575, EC 2.2.1.2). Catalysed by transaldolase: K3U27_06410.
* D-Fructose 6-phosphate <=> D-Fructose 1,6-bisphosphate. D-Fructose 1,6-bisphosphate + H2O <=> D-Fructose 6-phosphate + Orthophosphate (R00762, EC 3.1.3.11). Catalysed by fructose-1,6-bisphosphatase III: K3U27_08350.
* 2-Oxoadipate <=> Glutaryl-CoA. 2-Oxoadipate + CoA + NAD+ <=> Glutaryl-CoA + CO2 + NADH + H+ (R01933, EC 1.2.1.-). Catalysed by dihydrolipoyl dehydrogenase: lpdA; 2-oxoglutarate dehydrogenase E2 component (dihydrolipoamide succinyltransferase): sucB.
* Glutaryl-CoA <=> Crotonoyl-CoA. Glutaryl-CoA + Electron-transferring flavoprotein <=> Crotonoyl-CoA + Reduced electron-transferring flavoprotein + CO2 (R02488, EC 1.3.8.6). Catalysed by glutaryl-CoA dehydrogenase: K3U27_11535.
* Indole <=> L-Tryptophan. L-Serine + Indole <=> L-Tryptophan + H2O (R00674, EC 4.2.1.20). Catalysed by tryptophan synthase alpha chain: trpA; tryptophan synthase beta chain: trpB.
* 2,3,4,5-Tetrahydrodipicolinate <=> N-Acetyl-L-2-amino-6-oxopimelate. 2,3,4,5-Tetrahydrodipicolinate + Acetyl-CoA + H2O <=> N-Acetyl-L-2-amino-6-oxopimelate + CoA (R04364, EC 2.3.1.89). Catalysed by tetrahydrodipicolinate N-acetyltransferase: dapD (K3U27_04500).
* L-Arginine <=> Urea + L-Ornithine. L-Arginine + H2O <=> L-Ornithine + Urea (R00551, EC 3.5.3.1). Catalysed by arginase: rocF (K3U27_13315).
* Isocitrate <=> Oxalosuccinate. Isocitrate + NADP+ <=> Oxalosuccinate + NADPH + H+ (R01899, EC 1.1.1.42). Catalysed by isocitrate dehydrogenase: icd (K3U27_06000).
* Oxalosuccinate <=> 2-Oxoglutarate. Oxalosuccinate <=> 2-Oxoglutarate + CO2 (R00268, EC 1.1.1.42). Catalysed by isocitrate dehydrogenase: icd.
* (S)-Malate <=> Oxaloacetate. (S)-Malate + Quinone <=> Oxaloacetate + Hydroquinone (R00361, EC 1.1.5.4). Catalysed by malate dehydrogenase (quinone): mqo (K3U27_09010), mqo (K3U27_13600).
* (S)-Malate <=> Fumarate. (S)-Malate <=> Fumarate + H2O (R01082, EC 4.2.1.2). Catalysed by fumarate hydratase, class II: fumC (K3U27_07030).
* D-Glucose 1-phosphate <=> alpha-D-Glucose 6-phosphate (R00959, EC 5.4.2.2). Catalysed by phosphoglucomutase: K3U27_02860.
* alpha-D-Glucose 6-phosphate <=> beta-D-Glucose 6-phosphate (R02739, EC 5.3.1.9). Catalysed by glucose-6-phosphate isomerase: K3U27_02470.
* beta-D-Glucose 6-phosphate <=> D-Glucono-1,5-lactone 6-phosphate. beta-D-Glucose 6-phosphate + NADP+ <=> D-Glucono-1,5-lactone 6-phosphate + NADPH + H+ (R02736, EC 1.1.1.363, 1.1.1.49). Catalysed by glucose-6-phosphate 1-dehydrogenase: zwf (K3U27_05010).
* D-Glucono-1,5-lactone 6-phosphate <=> 6-Phospho-D-gluconate. D-Glucono-1,5-lactone 6-phosphate + H2O <=> 6-Phospho-D-gluconate (R02035, EC 3.1.1.31). Catalysed by 6-phosphogluconolactonase: K3U27_12525.
* 6-Phospho-D-gluconate <=> D-Ribulose 5-phosphate. 6-Phospho-D-gluconate + NADP+ <=> D-Ribulose 5-phosphate + CO2 + NADPH + H+ (R01528, EC 1.1.1.44). Catalysed by 6-phosphogluconate dehydrogenase: gndA (K3U27_05030).
* 6-Phospho-D-gluconate <=> D-Ribulose 5-phosphate. 6-Phospho-D-gluconate + NAD+ <=> D-Ribulose 5-phosphate + CO2 + NADH + H+ (R10221, EC 1.1.1.343). Catalysed by 6-phosphogluconate dehydrogenase: gndA.
* beta-D-Glucose 6-phosphate <=> D-Glucono-1,5-lactone 6-phosphate. beta-D-Glucose 6-phosphate + NAD+ <=> D-Glucono-1,5-lactone 6-phosphate + NADH + H+ (R10907, EC 1.1.1.363). Catalysed by glucose-6-phosphate 1-dehydrogenase: zwf.
* alpha-D-Glucose 6-phosphate <=> beta-D-Fructose 6-phosphate (R02740, EC 5.3.1.9). Catalysed by glucose-6-phosphate isomerase: K3U27_02470.
* alpha-D-Glucose 6-phosphate <=> D-Fructose 6-phosphate (R13199, EC 5.3.1.9). Catalysed by glucose-6-phosphate isomerase: K3U27_02470.
* D-Glucose 1-phosphate <=> D-Glucose 6-phosphate (R08639, EC 5.4.2.2). Catalysed by phosphoglucomutase: K3U27_02860.
* D-Glucose 6-phosphate <=> D-Glucose. ATP + D-Glucose <=> ADP + D-Glucose 6-phosphate (R00299, EC 2.7.1.2). Catalysed by glucokinase: K3U27_05210.
* D-Gluconic acid <=> 6-Phospho-D-gluconate. ATP + D-Gluconic acid <=> ADP + 6-Phospho-D-gluconate (R01737, EC 2.7.1.12). Catalysed by gluconokinase: gntK (K3U27_08400).
* D-Glucose 6-phosphate <=> D-Fructose 6-phosphate (R00771, EC 5.3.1.9). Catalysed by glucose-6-phosphate isomerase: K3U27_02470.
* L-Homoserine <=> O-Succinyl-L-homoserine. Succinyl-CoA + L-Homoserine <=> CoA + O-Succinyl-L-homoserine (R01777, EC 2.3.1.46). Catalysed by homoserine O-acetyltransferase/O-succinyltransferase: K3U27_10825.
* O-Succinyl-L-homoserine <=> Succinate + L-Cystathionine. O-Succinyl-L-homoserine + L-Cysteine <=> L-Cystathionine + Succinate (R03260, EC 2.5.1.48). Catalysed by cystathionine gamma-synthase: K3U27_11575.
* Succinate <=> Succinyl-CoA. ATP + Succinate + CoA <=> ADP + Orthophosphate + Succinyl-CoA (R00405, EC 6.2.1.5). Catalysed by succinyl-CoA synthetase alpha subunit: sucD (K3U27_03765); succinyl-CoA synthetase beta subunit: sucC (K3U27_03760).
* Succinate <=> Fumarate. Quinone + Succinate <=> Hydroquinone + Fumarate (R02164, EC 1.3.5.1). Catalysed by succinate dehydrogenase flavoprotein subunit: sdhA (K3U27_03295); succinate dehydrogenase iron-sulfur subunit: sdhB (K3U27_03300); succinate dehydrogenase cytochrome b subunit: K3U27_03290.
* L-Threonine <=> Glycine. L-Threonine <=> Glycine + Acetaldehyde (R00751, EC 4.1.2.48). Catalysed by threonine aldolase: K3U27_04335.
* L-Threonine <=> 2-Oxobutanoate. L-Threonine <=> 2-Oxobutanoate + Ammonia (R00996, EC 4.3.1.19). Catalysed by threonine dehydratase: ilvA.
* Fe-coproporphyrin III <=> Coproporphyrin III. Fe-coproporphyrin III + 2 H+ <=> Coproporphyrin III + Fe2+ (R11329, EC 4.99.1.9). Catalysed by protoporphyrin/coproporphyrin ferrochelatase: hemH.
* Aminofructose 6-phosphate <=> Iminoerythrose 4-phosphate. Aminofructose 6-phosphate + D-Ribose 5-phosphate <=> Iminoerythrose 4-phosphate + Sedoheptulose 7-phosphate (R06590, EC 2.2.1.1). Catalysed by transketolase: tkt.
* 4,4'-Diaponeurosporene <=> 4,4'-Diapolycopene. 4,4'-Diaponeurosporene + FAD <=> 4,4'-Diapolycopene + FADH2 (R09746, EC 1.3.8.2). Catalysed by 4,4'-diapophytoene desaturase: crtI.
* AMP <=> ADP. ATP + AMP <=> 2 ADP (R00127, EC 2.7.4.3). Catalysed by adenylate kinase: K3U27_09695.
* IMP <=> 1-(5'-Phosphoribosyl)-5-formamido-4-imidazolecarboxamide. IMP + H2O <=> 1-(5'-Phosphoribosyl)-5-formamido-4-imidazolecarboxamide (R01127, EC 3.5.4.10). Catalysed by phosphoribosylaminoimidazolecarboxamide formyltransferase / IMP cyclohydrolase: purH (K3U27_02955).
* IMP <=> Xanthosine 5'-phosphate. IMP + NAD+ + H2O <=> Xanthosine 5'-phosphate + NADH + H+ (R01130, EC 1.1.1.205). Catalysed by IMP dehydrogenase: guaB (K3U27_11990).
* Xanthosine 5'-phosphate <=> Xanthine. Xanthosine 5'-phosphate + Diphosphate <=> Xanthine + 5-Phospho-alpha-D-ribose 1-diphosphate (R02142, EC 2.4.2.22, 2.4.2.8). Catalysed by hypoxanthine phosphoribosyltransferase: hpt (K3U27_13430); xanthine phosphoribosyltransferase: xpt (K3U27_11980).
* Xanthosine <=> Xanthine. Xanthosine + Orthophosphate <=> Xanthine + alpha-D-Ribose 1-phosphate (R02297, EC 2.4.2.1). Catalysed by purine-nucleoside phosphorylase: deoD (K3U27_13190).
* L-Asparagine <=> L-Aspartate. L-Asparagine + H2O <=> L-Aspartate + Ammonia (R00485, EC 3.5.1.1). Catalysed by L-asparaginase: K3U27_04910.
* Sulfate <=> Adenylyl sulfate. ATP + Sulfate <=> Diphosphate + Adenylyl sulfate (R00529, EC 2.7.7.4). Catalysed by sulfate adenylyltransferase: sat (K3U27_11620).
* (S)-Lactate <=> Pyruvate. (S)-Lactate + NAD+ <=> Pyruvate + NADH + H+ (R00703, EC 1.1.1.27). Catalysed by L-lactate dehydrogenase: K3U27_06340.
* Ethanol <=> Acetaldehyde. Ethanol + NADP+ <=> Acetaldehyde + NADPH + H+ (R00746, EC 1.1.1.2). Catalysed by alcohol dehydrogenase (NADP+): K3U27_00490.
* 5-Phosphoribosylamine <=> 5-Phospho-alpha-D-ribose 1-diphosphate. 5-Phosphoribosylamine + Diphosphate + L-Glutamate <=> L-Glutamine + 5-Phospho-alpha-D-ribose 1-diphosphate + H2O (R01072, EC 2.4.2.14). Catalysed by amidophosphoribosyltransferase: purF (K3U27_02940).
* L-Leucine <=> 4-Methyl-2-oxopentanoate. L-Leucine + 2-Oxoglutarate <=> 4-Methyl-2-oxopentanoate + L-Glutamate (R01090, EC 2.6.1.42). Catalysed by branched-chain amino acid aminotransferase: K3U27_00495.
* alpha-D-Glucose <=> beta-D-Glucose (R01602, EC 5.1.3.3). Catalysed by aldose 1-epimerase: K3U27_09125.
* beta-D-Glucose <=> beta-D-Glucose 6-phosphate. ATP + beta-D-Glucose <=> ADP + beta-D-Glucose 6-phosphate (R01600, EC 2.7.1.2). Catalysed by glucokinase: K3U27_05210.
* Apo-[acyl-carrier protein] <=> Acyl-carrier protein. CoA + Apo-[acyl-carrier protein] <=> Adenosine 3',5'-bisphosphate + Acyl-carrier protein (R01625, EC 2.7.8.7). Catalysed by holo-[acyl-carrier protein] synthase: acpS (K3U27_12880).
* alpha-D-Glucose <=> alpha-D-Glucose 6-phosphate. ATP + alpha-D-Glucose <=> ADP + alpha-D-Glucose 6-phosphate (R01786, EC 2.7.1.2). Catalysed by glucokinase: K3U27_05210.
* Bilirubin beta-diglucuronide <=> D-Urobilinogen. Bilirubin beta-diglucuronide + 2 H2O + 3 Reduced acceptor <=> D-Urobilinogen + 2 D-Glucuronate + 3 Acceptor (R04979, EC 3.2.1.31). Catalysed by beta-glucuronidase: uidA (K3U27_08420).
* (R,R)-Butane-2,3-diol <=> (R)-Acetoin. (R,R)-Butane-2,3-diol + NAD+ <=> (R)-Acetoin + NADH + H+ (R02946, EC 1.1.1.4). Catalysed by (R,R)-butanediol dehydrogenase / meso-butanediol dehydrogenase / diacetyl reductase: K3U27_10370.
* Links (S)-2-Methylbutanoyl-CoA and CoA. (S)-2-Methylbutanoyl-CoA + Enzyme N6-(dihydrolipoyl)lysine <=> CoA + [Dihydrolipoyllysine-residue (2-methylpropanoyl)transferase] S-(2-methylbutanoyl)dihydrolipoyllysine (R03174, EC 2.3.1.168). Catalysed by 2-oxoisovalerate dehydrogenase E2 component (dihydrolipoyl transacylase): K3U27_05055.
* 5-Phosphoribosylamine <=> 5'-Phosphoribosylglycinamide. ATP + 5-Phosphoribosylamine + Glycine <=> ADP + Orthophosphate + 5'-Phosphoribosylglycinamide (R04144, EC 6.3.4.13). Catalysed by phosphoribosylamine---glycine ligase: purD (K3U27_02960).
* 5'-Phosphoribosylglycinamide <=> 5'-Phosphoribosyl-N-formylglycinamide. 10-Formyltetrahydrofolate + 5'-Phosphoribosylglycinamide <=> Tetrahydrofolate + 5'-Phosphoribosyl-N-formylglycinamide (R04325, EC 2.1.2.2). Catalysed by phosphoribosylglycinamide formyltransferase 1: purN (K3U27_02950).
* 5'-Phosphoribosyl-N-formylglycinamide <=> 2-(Formamido)-N1-(5'-phosphoribosyl)acetamidine. ATP + 5'-Phosphoribosyl-N-formylglycinamide + L-Glutamine + H2O <=> ADP + Orthophosphate + 2-(Formamido)-N1-(5'-phosphoribosyl)acetamidine + L-Glutamate (R04463, EC 6.3.5.3). Catalysed by phosphoribosylformylglycinamidine synthase subunit PurS: purS (K3U27_02925); phosphoribosylformylglycinamidine synthase subunit PurQ / glutaminase: purQ; phosphoribosylformylglycinamidine synthase subunit PurL: purL (K3U27_02935).
* 2-(Formamido)-N1-(5'-phosphoribosyl)acetamidine <=> Aminoimidazole ribotide. ATP + 2-(Formamido)-N1-(5'-phosphoribosyl)acetamidine <=> ADP + Orthophosphate + Aminoimidazole ribotide (R04208, EC 6.3.3.1). Catalysed by phosphoribosylformylglycinamidine cyclo-ligase: purM (K3U27_02945).
* Aminoimidazole ribotide <=> 5-Carboxyamino-1-(5-phospho-D-ribosyl)imidazole. ATP + Aminoimidazole ribotide + HCO3- <=> ADP + Orthophosphate + 5-Carboxyamino-1-(5-phospho-D-ribosyl)imidazole (R07404, EC 6.3.4.18). Catalysed by 5-(carboxyamino)imidazole ribonucleotide synthase: purK (K3U27_02915).
* 5-Carboxyamino-1-(5-phospho-D-ribosyl)imidazole <=> 1-(5-Phospho-D-ribosyl)-5-amino-4-imidazolecarboxylate (R07405, EC 5.4.99.18). Catalysed by 5-(carboxyamino)imidazole ribonucleotide mutase: purE (K3U27_02910).
* 1-(5-Phospho-D-ribosyl)-5-amino-4-imidazolecarboxylate <=> 1-(5'-Phosphoribosyl)-5-amino-4-(N-succinocarboxamide)-imidazole. ATP + 1-(5-Phospho-D-ribosyl)-5-amino-4-imidazolecarboxylate + L-Aspartate <=> ADP + Orthophosphate + 1-(5'-Phosphoribosyl)-5-amino-4-(N-succinocarboxamide)-imidazole (R04591, EC 6.3.2.6). Catalysed by phosphoribosylaminoimidazole-succinocarboxamide synthase: K3U27_02920.
* 1-(5'-Phosphoribosyl)-5-amino-4-(N-succinocarboxamide)-imidazole <=> 1-(5'-Phosphoribosyl)-5-amino-4-imidazolecarboxamide. 1-(5'-Phosphoribosyl)-5-amino-4-(N-succinocarboxamide)-imidazole <=> Fumarate + 1-(5'-Phosphoribosyl)-5-amino-4-imidazolecarboxamide (R04559, EC 4.3.2.2). Catalysed by adenylosuccinate lyase: purB (K3U27_12585).
* 1-(5'-Phosphoribosyl)-5-amino-4-imidazolecarboxamide <=> 1-(5'-Phosphoribosyl)-5-formamido-4-imidazolecarboxamide. 10-Formyltetrahydrofolate + 1-(5'-Phosphoribosyl)-5-amino-4-imidazolecarboxamide <=> Tetrahydrofolate + 1-(5'-Phosphoribosyl)-5-formamido-4-imidazolecarboxamide (R04560, EC 2.1.2.3). Catalysed by phosphoribosylaminoimidazolecarboxamide formyltransferase / IMP cyclohydrolase: purH.
* N6-Acetyl-LL-2,6-diaminoheptanedioate <=> N-Acetyl-L-2-amino-6-oxopimelate. N6-Acetyl-LL-2,6-diaminoheptanedioate + 2-Oxoglutarate <=> N-Acetyl-L-2-amino-6-oxopimelate + L-Glutamate (R04467, EC 2.6.1.-). Catalysed by aminotransferase: K3U27_02825.
* meso-2,3-Butanediol <=> (S)-Acetoin. meso-2,3-Butanediol + NAD+ <=> (S)-Acetoin + NADH + H+ (R10504, EC 1.1.1.-). Catalysed by (R,R)-butanediol dehydrogenase / meso-butanediol dehydrogenase / diacetyl reductase: K3U27_10370.
* Links Sinigrin and Sinigrin-6-phosphate. Sinigrin + Protein N(pi)-phospho-L-histidine <=> Sinigrin-6-phosphate + Protein histidine (R13791, EC 2.7.1.-). Catalysed by beta-glucoside PTS system EIICBA component: K3U27_08755.
* UDP-glucose <=> D-Glucose 1-phosphate. UTP + D-Glucose 1-phosphate <=> Diphosphate + UDP-glucose (R00289, EC 2.7.7.9). Catalysed by UTP--glucose-1-phosphate uridylyltransferase: galU (K3U27_07635).
* D-Fructose <=> D-Fructose 6-phosphate. ATP + D-Fructose <=> ADP + D-Fructose 6-phosphate (R00760, EC 2.7.1.4). Catalysed by fructokinase: K3U27_12370.
* Sucrose <=> D-Fructose. Sucrose + H2O <=> D-Fructose + D-Glucose (R00801, EC 3.2.1.20, 3.2.1.26). Catalysed by alpha-glucosidase: K3U27_05020; beta-fructofuranosidase: K3U27_12365.
* (S)-3-Methyl-2-oxopentanoic acid + Enzyme N6-(lipoyl)lysine <=> [Dihydrolipoyllysine-residue (2-methylpropanoyl)transferase] S-(2-methylbutanoyl)dihydrolipoyllysine + CO2 (R04225, EC 1.2.4.4). Catalysed by 2-oxoisovalerate dehydrogenase E1 component subunit alpha: K3U27_05065; 2-oxoisovalerate dehydrogenase E1 component subunit beta: K3U27_05060.
* Enzyme N6-(dihydrolipoyl)lysine + NAD+ <=> Enzyme N6-(lipoyl)lysine + NADH + H+ (R07618, EC 1.8.1.4). Catalysed by dihydrolipoyl dehydrogenase: lpdA.
* Sinigrin-6-phosphate + H2O <=> Allyl isothiocyanate + Sulfate + D-Glucose 6-phosphate (R13792, EC 3.2.1.86). Catalysed by 6-phospho-beta-glucosidase: K3U27_00440, K3U27_08265, ascB (K3U27_08270), K3U27_08750.

## Other genes on the map
* ppdK (K3U27_07360): pyruvate, phosphate dikinase [K01006; EC 2.7.9.1]
* plsX (K3U27_03665): phosphate acyltransferase PlsX [K03621; EC 2.3.1.274]

This pathway is Biosynthesis of secondary metabolites - Staphylococcus gallinarum.
KEGG pathway sgai01110

## Modules complete in this genome
* Valine/isoleucine biosynthesis, pyruvate => valine / 2-oxobutanoate => isoleucine (M00019)
* Cysteine biosynthesis, serine => cysteine (M00021)
* Shikimate pathway, phosphoenolpyruvate + erythrose-4P => chorismate (M00022)
* Tryptophan biosynthesis, chorismate => tryptophan (M00023)
* Riboflavin biosynthesis, plants and bacteria, GTP => riboflavin/FMN/FAD (M00125)
* C10-C20 isoprenoid biosynthesis, bacteria (M00364)
* Menaquinone biosynthesis, chorismate (+ polyprenyl-PP) => menaquinol (M00116)
* Pantothenate biosynthesis, valine/L-aspartate => pantothenate (M00119)
* Threonine biosynthesis, aspartate => homoserine => threonine (M00018)
* Leucine biosynthesis, 2-oxoisovalerate => 2-oxoisocaproate (M00432)
* Siroheme biosynthesis, glutamyl-tRNA => siroheme (M00846)
* Staphyloxanthin biosynthesis, bacteria, farnesyl-PP => staphyloxanthin (M01038)
